# Histidine metabolism - Arthrobacter sp. YC-RL1
KEGG pathway ary00340
Organism: Arthrobacter sp. YC-RL1 (Prokaryotes > Bacteria > Actinomycetota > Arthrobacter)
Genes are placed on KEGG's reference pathway by orthology. The organism may not use every step.
Class: Metabolism > Amino acid metabolism

Histidine biosynthesis, PRPP => histidine (module M00026, complete in this genome):
1. 5-Phospho-alpha-D-ribose 1-diphosphate <=> 1-(5-Phospho-D-ribosyl)-ATP. 1-(5-Phospho-D-ribosyl)-ATP + Diphosphate <=> ATP + 5-Phospho-alpha-D-ribose 1-diphosphate (R01071, EC 2.4.2.17). Catalysed by ATP phosphoribosyltransferase: ATC04_07885.
2. 1-(5-Phospho-D-ribosyl)-ATP => Phosphoribosyl-AMP. 1-(5-Phospho-D-ribosyl)-ATP + H2O <=> Phosphoribosyl-AMP + Diphosphate (R04035, EC 3.6.1.31). Catalysed by phosphoribosyl-ATP pyrophosphohydrolase: hisE (ATC04_07880).
3. Phosphoribosyl-AMP => 5-(5-Phospho-D-ribosylaminoformimino)-1-(5-phosphoribosyl)-imidazole-4-carboxamide. Phosphoribosyl-AMP + H2O <=> 5-(5-Phospho-D-ribosylaminoformimino)-1-(5-phosphoribosyl)-imidazole-4-carboxamide (R04037, EC 3.5.4.19). Catalysed by phosphoribosyl-AMP cyclohydrolase: ATC04_07900.
4. 5-(5-Phospho-D-ribosylaminoformimino)-1-(5-phosphoribosyl)-imidazole-4-carboxamide <=> N-(5'-Phospho-D-1'-ribulosylformimino)-5-amino-1-(5''-phospho-D-ribosyl)-4-imidazolecarboxamide (R04640, EC 5.3.1.16). Catalysed by phosphoribosyl isomerase A: ATC04_12595.
5. N-(5'-Phospho-D-1'-ribulosylformimino)-5-amino-1-(5''-phospho-D-ribosyl)-4-imidazolecarboxamide => D-erythro-1-(Imidazol-4-yl)glycerol 3-phosphate. N-(5'-Phospho-D-1'-ribulosylformimino)-5-amino-1-(5''-phospho-D-ribosyl)-4-imidazolecarboxamide + L-Glutamine <=> D-erythro-1-(Imidazol-4-yl)glycerol 3-phosphate + 1-(5'-Phosphoribosyl)-5-amino-4-imidazolecarboxamide + L-Glutamate (R04558, EC 4.3.2.10). Catalysed by imidazole glycerol-phosphate synthase subunit HisF: ATC04_07890; imidazole glycerol-phosphate synthase subunit HisH: ATC04_12600.
6. D-erythro-1-(Imidazol-4-yl)glycerol 3-phosphate => 3-(Imidazol-4-yl)-2-oxopropyl phosphate. D-erythro-1-(Imidazol-4-yl)glycerol 3-phosphate <=> 3-(Imidazol-4-yl)-2-oxopropyl phosphate + H2O (R03457, EC 4.2.1.19). Catalysed by imidazoleglycerol-phosphate dehydratase: ATC04_12605.
7. 3-(Imidazol-4-yl)-2-oxopropyl phosphate <=> L-Histidinol phosphate. L-Histidinol phosphate + 2-Oxoglutarate <=> 3-(Imidazol-4-yl)-2-oxopropyl phosphate + L-Glutamate (R03243, EC 2.6.1.9). Catalysed by histidinol-phosphate aminotransferase: ATC04_03240, ATC04_08750, ATC04_12610.
8. L-Histidinol phosphate => L-Histidinol. L-Histidinol phosphate + H2O <=> L-Histidinol + Orthophosphate (R03013, EC 3.1.3.15). Catalysed by histidinol-phosphatase: ATC04_11975.
9. L-Histidinol => L-Histidinal. L-Histidinol + NAD+ <=> L-Histidinal + NADH + H+ (R03012, EC 1.1.1.23). Catalysed by histidinol dehydrogenase: ATC04_07400.
10. L-Histidinal => L-Histidine. L-Histidinal + H2O + NAD+ <=> L-Histidine + NADH + H+ (R01163, EC 1.1.1.23). Catalysed by histidinol dehydrogenase: ATC04_07400.

Histidine degradation, histidine => N-formiminoglutamate => glutamate (module M00045, complete in this genome):
1. L-Histidine => Urocanate. L-Histidine <=> Urocanate + Ammonia (R01168, EC 4.3.1.3). Catalysed by histidine ammonia-lyase: ATC04_03890.
2. Urocanate => 4-Imidazolone-5-propanoate. 4-Imidazolone-5-propanoate <=> Urocanate + H2O (R02914, EC 4.2.1.49). Catalysed by urocanate hydratase: ATC04_13640.
3. 4-Imidazolone-5-propanoate => N-Formimino-L-glutamate. 4-Imidazolone-5-propanoate + H2O <=> N-Formimino-L-glutamate (R02288, EC 3.5.2.7). Catalysed by imidazolonepropionase: ATC04_13620.
4. N-Formimino-L-glutamate => N-Formyl-L-glutamate. Reaction R02286. No gene is listed for this step.
5. N-Formyl-L-glutamate => L-Glutamate. Reaction R00525. No gene is listed for this step.
  Alternative to steps 4-5: N-Formimino-L-glutamate => L-Glutamate. N-Formimino-L-glutamate + H2O <=> L-Glutamate + Formamide (R02285, EC 3.5.3.8). Catalysed by formiminoglutamase: ATC04_16145.

Further reactions:
  Imidazole-4-acetaldehyde => Imidazole-4-acetate. Imidazole-4-acetaldehyde + NAD+ + H2O <=> Imidazole-4-acetate + NADH + H+ (R04065, EC 1.2.1.3). Catalysed by aldehyde dehydrogenase (NAD+): ATC04_00365, ATC04_02110, ATC04_02535.

Modules complete in this genome:
  Histidine biosynthesis, PRPP => histidine (M00026)
  Histidine degradation, histidine => N-formiminoglutamate => glutamate (M00045)
